Lactobacillus amylovorus GRL 1112 (Tjmoutinho/Lactobacillus): Pantothenate and CoA biosynthesis
Organism: Lactobacillus amylovorus GRL 1112
11 reactions and 6 genes.
The model file names no subsystems; reactions are grouped by the subsystem or pathway that their identifiers have in BiGG, VMH, KEGG or MetaCyc, so a group may be only a fragment of its pathway.

1. ATP:pantothenate 4'-phosphotransferase (rxn12510_c), EC 2.7.1.33
   ATP + PAN <=> ADP + H+ + 4-phosphopantothenate  (cytosol)
   Genes: 695560_._3_._peg_._1846 or 695560_._3_._peg_._1846

2. (R)-4'-Phosphopantothenate:L-cysteine ligase (rxn09177_c), EC 6.3.2.5
   CTP + L-Cysteine + 4-phosphopantothenate => PPi + CMP + 2 H+ + (R)-4'-Phosphopantothenoyl-L-cysteine  (cytosol)
   Genes: 695560_._3_._peg_._978

3. ATP:pantothenate 4'-phosphotransferase (rxn03047_c), EC 2.7.1.33
   ATP + N-Pantothenoylcysteine <=> ADP + H+ + (R)-4'-Phosphopantothenoyl-L-cysteine  (cytosol)
   Genes: 695560_._3_._peg_._1846

4. N-[(R)-4'-Phosphopantothenoyl]-L-cysteine carboxy-lyase (rxn02341_c), EC 4.1.1.36
   H+ + (R)-4'-Phosphopantothenoyl-L-cysteine => CO2 + Phosphopantetheine  (cytosol)
   Genes: 695560_._3_._peg_._978 and 695560_._3_._peg_._978

5. ATP:pantetheine-4'-phosphate adenylyltransferase (rxn02175_c), EC 2.7.7.3
   ATP + Phosphopantetheine <=> PPi + Dephospho-CoA  (cytosol)
   Genes: 695560_._3_._peg_._873

6. ATP:dephospho-CoA 3'-phosphotransferase (rxn00100_c), EC 2.7.1.24
   ATP + Dephospho-CoA => ADP + CoA + H+  (cytosol)
   Genes: 695560_._3_._peg_._1699

7. ATP:pantothenate 4'-phosphotransferase (rxn02128_c), EC 2.7.1.33, 2.7.1.34
   ATP + Pantetheine <=> ADP + H+ + Phosphopantetheine  (cytosol)
   Genes: 695560_._3_._peg_._1846

8. (R)-4'-Phosphopantothenate:L-cysteine ligase (rxn12512_c), EC 6.3.2.5, 6.3.2.51
   ATP + L-Cysteine + 4-phosphopantothenate => PPi + AMP + 2 H+ + (R)-4'-Phosphopantothenoyl-L-cysteine  (cytosol)
   Genes: 695560_._3_._peg_._978

9. (R)-Pantoate:NADP+ 2-oxidoreductase (rxn01790_c), EC 1.1.1.169
   NADP + Pantoate <=> NADPH + H+ + 2-Dehydropantoate  (cytosol)
   Genes: 695560_._3_._peg_._1066 or 695560_._3_._peg_._1066

10. 5,10-Methylenetetrahydrofolate:3-methyl-2-oxobutanoate hydroxymethyltransferase (rxn00912_c), EC 2.1.2.11
   H2O + 3-Methyl-2-oxobutanoate + 5-10-Methylenetetrahydrofolate <=> Tetrahydrofolate + 2-Dehydropantoate  (cytosol)
   Genes: 695560_._3_._peg_._1725

11. CoA:apo-[acyl-carrier-protein] pantetheinephosphotransferase (rxn06023_c), EC 2.7.8.-, 2.7.8.7
   CoA + apo-ACP => Adenosine 3-5-bisphosphate + ACP  (cytosol)

Genes: 695560_._3_._peg_._978, 695560_._3_._peg_._1699, 695560_._3_._peg_._873, 695560_._3_._peg_._1846, 695560_._3_._peg_._1066, 695560_._3_._peg_._1725